Biosynthesis of unsaturated fatty acids in Chlamydomonas reinhardtii
Subsystem of iCre1355_hetero (FarukEfe/McMasterU-iGEM-2025-Modelling), a genome-scale metabolic model of Chlamydomonas reinhardtii. It holds 12 reactions and 18 genes.

1. 3-oxoacyl-CoA synthase (18:0) (3OACOAS), EC 2.3.1.199
   Malonyl-CoA + Palmitoyl-CoA (n-C16:0CoA) -> 3-Oxooctadecanoyl-CoA + Coenzyme A + CO2  (cytosol)
   Genes: Cre17.g722150.t1.2 or Cre07.g318500.t1.1 or Cre04.g228150.t1.2 or Cre07.g320550.t1.2 or Cre07.g319600.t1.2

2. 3-oxoacyl-CoA reductase (18:0) (3OACOAR), EC 1.1.1.330
   3-Oxooctadecanoyl-CoA + Nicotinamide adenine dinucleotide phosphate - reduced + H+ -> 3-Hydroxyoctadecanoyl-CoA + Nicotinamide adenine dinucleotide phosphate  (cytosol)
   Genes: Cre03.g172000.t1.2 or Cre03.g213313.t1.1 or Cre01.g047600.t1.2

3. 3-hydroxyacyl-CoA dehydratase (18:1(2E)) (ECOAH8), EC 4.2.1.134, 4.2.1.17
   3-Hydroxyoctadecanoyl-CoA -> (2E)-Octadecenoyl-CoA + H2O  (cytosol)
   Genes: Cre03.g208050.t1.2

4. trans-2-enoyl-CoA reductase (18:0) (NADPH) (ECOAR), EC 1.3.1, 1.3.1.38, 1.3.1.93
   (2E)-Octadecenoyl-CoA + Nicotinamide adenine dinucleotide phosphate - reduced + H+ -> Stearoyl-CoA (n-C18:0CoA) + Nicotinamide adenine dinucleotide phosphate  (cytosol)
   Genes: Cre14.g615050.t1.2

5. stearoyl-CoA delta9-desaturase (COA1819ZD9DS), EC 1.14.19.1
   Stearoyl-CoA (n-C18:0CoA) + 2 Ferrocytochrome b5 + O2 + 2 H+ -> (9Z)-octadecenoyl-coa + 2 Ferricytochrome b5 + 2 H2O  (cytosol)
   Genes: Cre13.g574800.t1.2 or Cre13.g574800.t2.1 or Cre13.g586550.t1.2 or Cre16.g659250.t1.2 or Cre16.g659300.t1.1 or Cre16.g659350.t1.2

6. fatty-acyl-CoA hydrolase (18:1(9Z)) (FACOAE1819Z)
   (9Z)-octadecenoyl-coa + H2O -> Coenzyme A + octadecenoate (18:1(9Z)) + H+  (cytosol)
   Genes: Cre01.g037350.t1.1 or Cre16.g683350.t1.2

7. stearoyl-CoA hydrolase (FACOAE180), EC 3.1.2.2
   Stearoyl-CoA (n-C18:0CoA) + H2O -> Coenzyme A + octadecanoate (n-C18:0) + H+  (cytosol)
   Genes: Cre01.g037350.t1.1 or Cre16.g683350.t1.2

8. palmitoyl-CoA hydrolase (16:0) (FACOAE160), EC 3.1.2.2, 3.1.2.22
   Palmitoyl-CoA (n-C16:0CoA) + H2O -> Coenzyme A + Hexadecanoate (n-C16:0) + H+  (cytosol)
   Genes: Cre01.g037350.t1.1 or Cre16.g683350.t1.2

9. linoleoyl-CoA hydrolase (18:2(9Z,12Z)) (FACOAE1829Z12Z), EC 3.1.2, 3.1.2.2
   linoleic coenzyme A + H2O -> Coenzyme A + linoleic acid (all cis C18:2) n-6 + H+  (cytosol)
   Genes: Cre01.g037350.t1.1 or Cre16.g683350.t1.2

10. alpha-Linolenoyl-CoA hydrolase (18:3(9Z,12Z,15Z)) (FACOAE1839Z12Z15Z), EC 3.1.2.2
   alpha-Linolenoyl-CoA + H2O -> Coenzyme A + alpha-Linolenic acid, C18:3, n-3 + H+  (cytosol)
   Genes: Cre01.g037350.t1.1 or Cre16.g683350.t1.2

11. Linoleoyl-CoA, hydrogen-donor:oxygen oxidoreductase (LNLCCOAOR)
   linoleic coenzyme A + Nicotinamide adenine dinucleotide - reduced + O2 + H+ -> gamma-linolenoyl-CoA + Nicotinamide adenine dinucleotide + 2 H2O  (cytosol)
   Genes: Cre01.g037350.t1.1 or Cre16.g683350.t1.2

12. gamma-Linolenoyl-CoA hydrolase (18:3(6Z,9Z,12Z)) (FACOAE1836Z9Z12Z), EC 3.1.2.2
   gamma-linolenoyl-CoA + H2O -> Coenzyme A + gamma-linolenic acid + H+  (cytosol)
   Genes: Cre01.g037350.t1.1 or Cre16.g683350.t1.2